Amino sugar and nucleotide sugar metabolism in Chlamydomonas reinhardtii
Subsystem of iCre1355_mixo (FarukEfe/McMasterU-iGEM-2025-Modelling), a genome-scale metabolic model of Chlamydomonas reinhardtii. It holds 10 reactions and 11 genes.

- UDP-D-xylose <-> UDP-L-arabinose in the cytosol. UDP-L-arabinose 4-epimerase (EC 5.1.3.5), encoded by Cre09.g401022.t1.2.
- UDP-L-arabinose + H2O -> L-Arabinose + UDP + H+ in the cytosol. UDP-L-arabinose degradation, no gene assigned.
- ATP + L-Arabinose -> ADP + beta-L-Arabinose 1-phosphate + H+ in the cytosol. ATP:L-arabinose 1-phosphotransferase (EC 2.7.1.46), encoded by Cre03.g185300.t1.2.
- UDP + beta-L-Arabinose 1-phosphate + H+ -> Phosphate + UDP-L-arabinose in the cytosol. UTP:UTP-monosaccharide-1-phosphate uridylyltransferase (EC 2.7.7.37), encoded by Cre07.g345300.t1.1 or Cre16.g696000.t1.2 or Cre14.g621751.t1.1.
- UDP-galactose + 2 NAD+ + H2O -> UDP-D-galacturonate + 2 NADH + 3 H+ in the cytosol. UDP-D-galactose:NAD+ 6-oxidoreductase (EC 1.1.1.-), encoded by Cre14.g630400.t1.2.
- N-Acetyl-D-glucosamine 6-phosphate <-> N-Acetyl-D-glucosamine 1-phosphate in the cytosol. N-Acetyl-D-glucosamine 1-phosphate 1,6-phosphomutase (EC 5.4.2.3), encoded by Cre08.g379700.t1.2.
- UTP + N-Acetyl-D-glucosamine 1-phosphate + H+ <-> Diphosphate + UDP-N-acetyl-D-glucosamine in the cytosol. UTP:N-acetyl-alpha-D-glucosamine-1-phosphate uridylyltransferase (EC 2.7.7.23), encoded by Cre07.g345300.t1.1 or Cre16.g696000.t1.2 or Cre14.g621751.t1.1.
- D-Glucosamine 6-phosphate + H2O <-> beta-D-Fructose 6-phosphate + Ammonium in the cytosol. D-glucosamine-6-phosphate aminohydrolase (ketol isomerizing) (EC 3.5.99.6), encoded by Cre01.g034400.t1.1 or Cre08.g370650.t1.2.
- L-Glutamine + beta-D-Fructose 6-phosphate -> L-Glutamate + D-Glucosamine 6-phosphate in the cytosol. L-glutamine:D-fructose-6-phosphate isomerase (deaminating) (EC 2.6.1.16), encoded by Cre08.g375500.t1.2.
- Acetyl-CoA + D-Glucosamine 6-phosphate -> CoA + N-Acetyl-D-glucosamine 6-phosphate + H+ in the cytosol. acetyl-CoA:D-glucosamine-6-phosphate N-acetyltransferase, encoded by Cre12.g560200.t1.2.

Genes: Cre08.g379700.t1.2, Cre01.g034400.t1.1, Cre08.g370650.t1.2, Cre09.g401022.t1.2, Cre07.g345300.t1.1, Cre16.g696000.t1.2, Cre14.g621751.t1.1, Cre03.g185300.t1.2, Cre12.g560200.t1.2, Cre08.g375500.t1.2, Cre14.g630400.t1.2